# Starch and sucrose metabolism - Citrobacter sp. LUTT5
KEGG pathway citr00500
Organism: Citrobacter sp. LUTT5 (Prokaryotes > Bacteria > Enterobacteria > Citrobacter)
Derived from the reference map by orthology, which does not show that the pathway is active here.
Only part of this genome's gene assignments is listed here.
Class: Metabolism > Carbohydrate metabolism

Glycogen biosynthesis, glucose-1P => glycogen/starch (module M00854, complete in this genome)
Step 1: D-Glucose 1-phosphate => UDP-glucose. UTP + D-Glucose 1-phosphate <=> Diphosphate + UDP-glucose (R00289, EC 2.7.7.9). Catalysed by UTP--glucose-1-phosphate uridylyltransferase: galF (GUC46_08825), galU (GUC46_10760).
Step 2: UDP-glucose => Amylose. Reaction R00292.
Step 3: From the substrate of step 1: D-Glucose 1-phosphate => ADP-glucose. ATP + D-Glucose 1-phosphate <=> Diphosphate + ADP-glucose (R00948, EC 2.7.7.27). Catalysed by glucose-1-phosphate adenylyltransferase: glgC (GUC46_01460).
Step 4: ADP-glucose => Amylose. ADP-glucose + Amylose <=> ADP + Amylose (R02421, EC 2.4.1.21). Catalysed by starch synthase: glgA (GUC46_01465).
Step 5: Amylose <=> Starch (R02110, EC 2.4.1.18). Catalysed by 1,4-alpha-glucan branching enzyme: glgB (GUC46_01450).

Further reactions
Starch => D-Glucose 1-phosphate. Starch + Orthophosphate <=> Amylose + D-Glucose 1-phosphate (R02111, EC 2.4.1.1). Catalysed by 4-alpha-glucanotransferase: malQ (GUC46_01505); glycogen debranching enzyme: glgX (GUC46_01455).
alpha,alpha-Trehalose => D-Glucose. alpha,alpha-Trehalose + H2O <=> 2 D-Glucose (R00010, EC 3.2.1.28). Catalysed by alpha,alpha-trehalase: treF (GUC46_01110), treA (GUC46_10480).
alpha,alpha'-Trehalose 6-phosphate => alpha,alpha-Trehalose. alpha,alpha'-Trehalose 6-phosphate + H2O <=> alpha,alpha-Trehalose + Orthophosphate (R02778, EC 3.1.3.12). Catalysed by trehalose 6-phosphate phosphatase: otsB (GUC46_09890).
alpha,alpha-Trehalose => alpha,alpha'-Trehalose 6-phosphate. alpha,alpha-Trehalose + Protein N(pi)-phospho-L-histidine <=> alpha,alpha'-Trehalose 6-phosphate + Protein histidine (R02780, EC 2.7.1.201). Catalysed by sugar PTS system EIIA component: GUC46_06915; trehalose PTS system EIIBC or EIIBCA component: treB (GUC46_21095).
Cellobiose => D-Glucose. Cellobiose + H2O <=> 2 D-Glucose (R00306, EC 3.2.1.21). Catalysed by beta-glucosidase: bglX (GUC46_08375).
Cellobiose => 6-Phospho-beta-D-glucosyl-(1,4)-D-glucose. Protein N(pi)-phospho-L-histidine + Cellobiose <=> Protein histidine + 6-Phospho-beta-D-glucosyl-(1,4)-D-glucose (R11172, EC 2.7.1.205). Catalysed by cellobiose PTS system EIIA component: chbA (GUC46_13730), GUC46_22590; cellobiose PTS system EIIB component: chbB (GUC46_13740), GUC46_22585; cellobiose PTS system EIIC component: chbC (GUC46_13735), GUC46_20480.
6-Phospho-beta-D-glucosyl-(1,4)-D-glucose => D-Glucose 6-phosphate + D-Glucose. 6-Phospho-beta-D-glucosyl-(1,4)-D-glucose + H2O <=> D-Glucose + D-Glucose 6-phosphate (R00839, EC 3.2.1.86). Catalysed by 6-phospho-beta-glucosidase: GUC46_13720.
Cellodextrin => Cellobiose + D-Glucose. Cellodextrin + (n-2) H2O <=> (n-2) D-Glucose + Cellobiose (R02887, EC 3.2.1.21). Catalysed by beta-glucosidase: bglX.
Starch <=> Dextrin + Maltose (R02112, EC 3.2.1.1). Catalysed by alpha-amylase: malS (GUC46_00835), amyA (GUC46_09395).
Maltose => D-Glucose. Maltose + H2O <=> 2 D-Glucose (R00028, EC 3.2.1.20). Catalysed by alpha-glucosidase: malZ (GUC46_17880).
Maltose => Maltose 6'-phosphate. Protein N(pi)-phospho-L-histidine + Maltose <=> Protein histidine + Maltose 6'-phosphate (R04111, EC 2.7.1.208). Catalysed by sugar PTS system EIIA component: GUC46_06915; maltose/glucose PTS system EIICB component: malX (GUC46_02770), GUC46_04805, malX (GUC46_12445).
Maltose => D-Glucose + Amylose. Amylose + n D-Glucose <=> n Maltose (R05196, EC 2.4.1.25). Catalysed by 4-alpha-glucanotransferase: malQ.
Maltodextrin => Maltose. Maltodextrin + H2O <=> Maltose (R11262, EC 3.2.1.1). Catalysed by alpha-amylase: malS, amyA.
Sucrose => D-Glucose + D-Fructose. Sucrose + H2O <=> D-Fructose + D-Glucose (R00801, EC 3.2.1.20). Catalysed by alpha-glucosidase: malZ.
D-Fructose => D-Fructose 6-phosphate. ATP + D-Fructose <=> ADP + D-Fructose 6-phosphate (R00760, EC 2.7.1.4). Catalysed by fructokinase: GUC46_18520.
Sucrose => Sucrose 6-phosphate. Sucrose + Protein N(pi)-phospho-L-histidine <=> Sucrose 6-phosphate + Protein histidine (R00811, EC 2.7.1.211). Catalysed by sucrose PTS system EIIBCA or EIIBC component: GUC46_06235, GUC46_18530.
beta-D-Glucoside => D-Glucose. beta-D-Glucoside + H2O <=> D-Glucose + ROH (R03527, EC 3.2.1.21). Catalysed by beta-glucosidase: bglX.

Modules complete in this genome
Glycogen degradation, glycogen => glucose-6P (M00855)
Glycogen biosynthesis, glucose-1P => glycogen/starch (M00854)
